One subsystem of iJL208 with inactive CHTNDAe (jclachance/iJL208), a genome-scale metabolic model of an organism or community that the file does not name: 14 reactions and 11 genes.

- ATP [cytosol] + Co2+ [extracellular space] + H2O [cytosol] -> ADP [cytosol] + Co2+ [cytosol] + H+ [cytosol] + Phosphate [cytosol]. Cobalt transport via ABC system, encoded by Mfl152 and Mfl153 and cbiQ [Mfl154].
- Chloride [extracellular space] <-> Chloride [cytosol]. chlorideion transport out via diffusion, no gene assigned.
- ATP [cytosol] + Cu2+ [cytosol] + H2O [cytosol] -> ADP [cytosol] + Cu2+ [extracellular space] + H+ [cytosol] + Phosphate [cytosol]. Copper export via ATPase (EC 3.6.3, 3.6.3.4), encoded by mgtA [Mfl356]. Closed in the default model.
- H+ [extracellular space] + potassium [extracellular space] <-> H+ [cytosol] + potassium [cytosol]. potassium reversible transport  via proton symport, encoded by Mfl165 and Mfl164.
- ATP [cytosol] + H2O [cytosol] + magnesium [extracellular space] -> ADP [cytosol] + H+ [cytosol] + magnesium [cytosol] + Phosphate [cytosol]. magnesium transport via ABC system (EC 3.6.3.2), encoded by Mfl217 or mgtA [Mfl496] or mgtA [Mfl356].
- Ammonium [extracellular space] <-> Ammonium [cytosol]. Ammonia reversible transport, no gene assigned.
- ATP [cytosol] + H2O [cytosol] + Phosphate [extracellular space] -> ADP [cytosol] + H+ [cytosol] + 2 Phosphate [cytosol]. phosphate transport via ABC system (EC 3.6.3.27), encoded by Mfl233 and Mfl234 and pstB [Mfl235].
- H2O + Diphosphate -> H+ + 2 Phosphate in the cytosol. inorganic diphosphatase (EC 3.6.1.1), encoded by ppa [Mfl544].
- ATP [cytosol] + H2O [cytosol] + Zinc [extracellular space] -> ADP [cytosol] + H+ [cytosol] + Phosphate [cytosol] + Zinc [cytosol]. Zinc transport via ABC system (EC 3.6.3.5), no gene assigned.
- Calcium [extracellular space] <-> Calcium [cytosol]. Calcium transport, no gene assigned.
- Mn2+ [extracellular space] <-> Mn2+ [cytosol]. Mn2+ transport, no gene assigned.
- Molybdate [extracellular space] <-> Molybdate [cytosol]. Molybdate transport, no gene assigned.
- Sodium [extracellular space] <-> Sodium [cytosol]. Sodium transport, no gene assigned.
- Nickel [extracellular space] <-> Nickel [cytosol]. Nickel transport, encoded by Mfl217.

Genes: Mfl152, Mfl153, cbiQ, mgtA, Mfl165, Mfl164, Mfl217, Mfl233, Mfl234, pstB, ppa

Subsystem: Inorganic Ion Transport and Metabolism